One subsystem of ModelinRefCondition_pqh2 (SystemsBioinformatics/cbmpy), a genome-scale metabolic model of an organism or community that the file does not name: 70 reactions.
The model file names no subsystems; reactions are grouped by the subsystem or pathway that their identifiers have in BiGG, VMH, KEGG or MetaCyc, so a group may be only a fragment of its pathway.

- L-Glutamine + D-Fructose 6-phosphate → L-Glutamate + D-Glucosamine 6-phosphate in the cytosol. glutamine-fructose-6-phosphate transaminase (EC 2.6.1.16), no gene assigned.
- D-Glucosamine 1-phosphate ⇌ D-Glucosamine 6-phosphate in the cytosol. phosphoglucosamine mutase (EC 5.4.2.10), no gene assigned.
- D-Glutamate ⇌ L-Glutamate in the cytosol. glutamate racemase (EC 5.1.1.3), no gene assigned.
- H+ + NADPH + Acetoacetyl-ACP ⇌ (3R)-3-Hydroxyacyl-[acyl-carrier protein] + NADP+ in the cytosol. 3-oxoacyl-[acyl-carrier-protein] reductase (n-C4_0) (EC 1.1.1.100), no gene assigned.
- (3R)-3-Hydroxyacyl-[acyl-carrier protein] → H2O + But-2-enoyl-[acyl-carrier protein] in the cytosol. 3-hydroxyacyl-[acyl-carrier-protein] dehydratase (n-C4_0) (EC 4.2.1.58), no gene assigned.
- H+ + But-2-enoyl-[acyl-carrier protein] + NADPH → NADP+ + Butyryl-ACP (n-C4_0ACP) in the cytosol. enoyl-[acyl-carrier-protein] reductase (NADPH) (n-C4_0) (EC 2.3.1.86), no gene assigned.
- H+ + Malonyl-[acyl-carrier protein] + Butyryl-ACP (n-C4_0ACP) → CO2 + 3-Oxohexanoyl-[acyl-carrier protein] + acyl carrier protein in the cytosol. 3-oxoacyl-[acyl-carrier-protein] synthase (n-C6_0) (EC 2.3.1.86), no gene assigned.
- H+ + NADPH + 3-Oxohexanoyl-[acyl-carrier protein] ⇌ (R)-3-Hydroxyhexanoyl-[acyl-carrier protein] + NADP+ in the cytosol. 3-oxoacyl-[acyl-carrier-protein] reductase (n-C6_0) (EC 1.1.1.100, 2.3.1.-, 2.3.1.85), no gene assigned.
- (R)-3-Hydroxyhexanoyl-[acyl-carrier protein] → H2O + trans-Hex-2-enoyl-[acyl-carrier protein] in the cytosol. 3-hydroxyacyl-[acyl-carrier-protein] dehydratase (n-C6_0) (EC 2.3.1.-, 2.3.1.85, 2.3.1.86), no gene assigned.
- H+ + trans-Hex-2-enoyl-[acyl-carrier protein] + NADPH → NADP+ + Hexanoyl-ACP (n-C6_0ACP) in the cytosol. enoyl-[acyl-carrier-protein] reductase (NADPH) (n-C6_0) (EC 2.3.1.86), no gene assigned.
- H+ + Malonyl-[acyl-carrier protein] + Hexanoyl-ACP (n-C6_0ACP) → CO2 + 3-Oxooctanoyl-[acyl-carrier protein] + acyl carrier protein in the cytosol. 3-oxoacyl-[acyl-carrier-protein] synthase (n-C8_0) (EC 2.3.1.86), no gene assigned.
- H+ + NADPH + 3-Oxooctanoyl-[acyl-carrier protein] ⇌ (R)-3-Hydroxyoctanoyl-[acyl-carrier protein] + NADP+ in the cytosol. 3-oxoacyl-[acyl-carrier-protein] reductase (n-C8_0) (EC 1.1.1.100, 2.3.1.-, 2.3.1.85), no gene assigned.
- (R)-3-Hydroxyoctanoyl-[acyl-carrier protein] → H2O + trans-Oct-2-enoyl-[acyl-carrier protein] in the cytosol. 3-hydroxyacyl-[acyl-carrier-protein] dehydratase (n-C8_0) (EC 2.3.1.-, 2.3.1.85, 2.3.1.86), no gene assigned.
- H+ + trans-Oct-2-enoyl-[acyl-carrier protein] + NADPH → NADP+ + Octanoyl-ACP (n-C8_0ACP) in the cytosol. enoyl-[acyl-carrier-protein] reductase (NADPH) (n-C8_0) (EC 2.3.1.86), no gene assigned.
- H+ + Malonyl-[acyl-carrier protein] + Octanoyl-ACP (n-C8_0ACP) → CO2 + 3-Oxodecanoyl-[acyl-carrier protein] + acyl carrier protein in the cytosol. 3-oxoacyl-[acyl-carrier-protein] synthase (n-C10_0) (EC 2.3.1.86), no gene assigned.
- H+ + 3-Oxodecanoyl-[acyl-carrier protein] + NADPH ⇌ (R)-3-Hydroxydecanoyl-[acyl-carrier protein] + NADP+ in the cytosol. 3-oxoacyl-[acyl-carrier-protein] reductase (n-C10_0) (EC 1.1.1.100, 2.3.1.-, 2.3.1.85), no gene assigned.
- (R)-3-Hydroxydecanoyl-[acyl-carrier protein] → H2O + trans-Dec-2-enoyl-[acyl-carrier protein] in the cytosol. 3-hydroxyacyl-[acyl-carrier-protein] dehydratase (n-C10_0) (EC 2.3.1.-, 2.3.1.85, 2.3.1.86), no gene assigned.
- H+ + trans-Dec-2-enoyl-[acyl-carrier protein] + NADPH → NADP+ + Decanoyl-ACP (n-C10_0ACP) in the cytosol. enoyl-[acyl-carrier-protein] reductase (NADPH) (n-C10_0) (EC 2.3.1.86), no gene assigned.
- H+ + Malonyl-[acyl-carrier protein] + Decanoyl-ACP (n-C10_0ACP) → CO2 + 3-Oxododecanoyl-[acyl-carrier protein] + acyl carrier protein in the cytosol. 3-oxoacyl-[acyl-carrier-protein] synthase (n-C12_0) (EC 2.3.1.86), no gene assigned.
- H+ + NADPH + 3-Oxododecanoyl-[acyl-carrier protein] ⇌ (R)-3-Hydroxydodecanoyl-[acyl-carrier protein] + NADP+ in the cytosol. 3-oxoacyl-[acyl-carrier-protein] reductase (n-C12_0) (EC 1.1.1.100, 2.3.1.-, 2.3.1.85), no gene assigned.
- (R)-3-Hydroxydodecanoyl-[acyl-carrier protein] → H2O + trans-Dodec-2-enoyl-[acyl-carrier protein] in the cytosol. 3-hydroxyacyl-[acyl-carrier-protein] dehydratase (n-C12_0) (EC 2.3.1.-, 2.3.1.85, 2.3.1.86), no gene assigned.
- H+ + trans-Dodec-2-enoyl-[acyl-carrier protein] + NADPH → NADP+ + Dodecanoyl-ACP (n-C12_0ACP) in the cytosol. enoyl-[acyl-carrier-protein] reductase (NADPH) (n-C12_0) (EC 2.3.1.86), no gene assigned.
- H+ + Malonyl-[acyl-carrier protein] + Dodecanoyl-ACP (n-C12_0ACP) → CO2 + 3-Oxotetradecanoyl-[acyl-carrier protein] + acyl carrier protein in the cytosol. 3-oxoacyl-[acyl-carrier-protein] synthase (n-C14_0) (EC 2.3.1.86), no gene assigned.
- H+ + NADPH + 3-Oxotetradecanoyl-[acyl-carrier protein] → (R)-3-Hydroxytetradecanoyl-[acyl-carrier protein] + NADP+ in the cytosol. 3-oxoacyl-[acyl-carrier-protein] reductase (n-C14_0) (EC 1.1.1.100, 2.3.1.-, 2.3.1.85), no gene assigned.
- (R)-3-Hydroxytetradecanoyl-[acyl-carrier protein] → H2O + trans-Tetradec-2-enoyl-[acyl-carrier protein] in the cytosol. 3-hydroxyacyl-[acyl-carrier-protein] dehydratase (n-C14_0) (EC 2.3.1.-, 2.3.1.85, 2.3.1.86), no gene assigned.
- H+ + trans-Tetradec-2-enoyl-[acyl-carrier protein] + NADPH → NADP+ + Myristoyl-ACP (n-C14_0ACP) in the cytosol. enoyl-[acyl-carrier-protein] reductase (NADPH) (n-C14_0) (EC 2.3.1.86), no gene assigned.
- H+ + Malonyl-[acyl-carrier protein] + Myristoyl-ACP (n-C14_0ACP) → CO2 + 3-Oxohexadecanoyl-[acyl-carrier protein] + acyl carrier protein in the cytosol. 3-oxoacyl-[acyl-carrier-protein] synthase (n-C16_0) (EC 2.3.1.86), no gene assigned.
- H+ + NADPH + 3-Oxohexadecanoyl-[acyl-carrier protein] ⇌ R-3-hydroxypalmitoyl-[acyl-carrier protein] + NADP+ in the cytosol. 3-oxoacyl-[acyl-carrier-protein] reductase (n-C16_0) (EC 1.1.1.100, 2.3.1.-, 2.3.1.85), no gene assigned.
- R-3-hydroxypalmitoyl-[acyl-carrier protein] → H2O + trans-Hexadec-2-enoyl-[acyl-carrier protein] in the cytosol. 3-hydroxyacyl-[acyl-carrier-protein] dehydratase (n-C16_0) (EC 2.3.1.-, 2.3.1.85, 2.3.1.86), no gene assigned.
- H+ + trans-Hexadec-2-enoyl-[acyl-carrier protein] + NADPH → NADP+ + Palmitoyl-ACP (n-C16_0ACP) in the cytosol. enoyl-[acyl-carrier-protein] reductase (NADPH) (n-C16_0) (EC 1.3.1.10), no gene assigned.
- H+ + Malonyl-[acyl-carrier protein] + Palmitoyl-ACP (n-C16_0ACP) → CO2 + 3-Oxooctadecanoyl-[acyl-carrier protein] + acyl carrier protein in the cytosol. 3-oxoacyl-[acyl-carrier-protein] synthase (n-C18_0) (EC 2.3.1.41), no gene assigned.
- H+ + NADPH + 3-Oxooctadecanoyl-[acyl-carrier protein] → (R)-3-Hydroxyoctadecanoyl-[acyl-carrier protein] + NADP+ in the cytosol. 3-oxoacyl-[acyl-carrier-protein] reductase (n-C18_0) (EC 1.1.1.100), no gene assigned.
- (R)-3-Hydroxyoctadecanoyl-[acyl-carrier protein] → H2O + trans-octadec-2-enoyl-[acyl-carrier protein] in the cytosol. 3-hydroxyacyl-[acyl-carrier-protein] dehydratase (n-C18_0) (EC 2.3.1.-, 4.2.1.-, 4.2.1.61), no gene assigned.
- H+ + trans-octadec-2-enoyl-[acyl-carrier protein] + NADPH → NADP+ + Octadecanoyl-ACP (n-C18_0ACP) in the cytosol. enoyl-[acyl-carrier-protein] reductase (NADPH) (n-C18_0) (EC 1.3.1.10), no gene assigned.
- trans-Dec-2-enoyl-[acyl-carrier protein] ⇌ cis-dec-3-enoyl-[acyl-carrier protein] (n-C10_1) in the cytosol. trans-2-decenoyl-ACP isomerase, no gene assigned.
- H+ + Malonyl-[acyl-carrier protein] + cis-dec-3-enoyl-[acyl-carrier protein] (n-C10_1) → CO2 + 3-oxo-cis-dodec-5-enoyl-[acyl-carrier protein] + acyl carrier protein in the cytosol. 3-oxoacyl-[acyl-carrier-protein] synthase (n-C12_1) (EC 2.3.1.41), no gene assigned.
- H+ + NADPH + 3-oxo-cis-dodec-5-enoyl-[acyl-carrier protein] → (R)-3-hydroxy-cis-dodec-5-enoyl-[acyl-carrier protein] + NADP+ in the cytosol. 3-oxoacyl-[acyl-carrier-protein] reductase (n-C12_1) (EC 1.1.1.100), no gene assigned.
- (R)-3-hydroxy-cis-dodec-5-enoyl-[acyl-carrier protein] → H2O + trans-3-cis-5-dodecenoyl-[acyl-carrier protein] in the cytosol. 3-hydroxyacyl-[acyl-carrier-protein] dehydratase (n-C12_1) (EC 4.2.1.61), no gene assigned.
- H+ + trans-3-cis-5-dodecenoyl-[acyl-carrier protein] + NADPH → NADP+ + cis-dodec-5-enoyl-[acyl-carrier protein] (n-C12_1) in the cytosol. enoyl-[acyl-carrier-protein] reductase (NADPH) (n-C12_1) (EC 1.3.1.10), no gene assigned.
- H+ + Malonyl-[acyl-carrier protein] + cis-dodec-5-enoyl-[acyl-carrier protein] (n-C12_1) → CO2 + 3-oxo-cis-myristol-7-eoyl-[acyl-carrier protein] + acyl carrier protein in the cytosol. 3-oxoacyl-[acyl-carrier-protein] synthase (n-C14_1) (EC 2.3.1.41), no gene assigned.
- H+ + NADPH + 3-oxo-cis-myristol-7-eoyl-[acyl-carrier protein] → (R)-3-hydroxy-cis-myristol-7-eoyl-[acyl-carrier protein] + NADP+ in the cytosol. 3-oxoacyl-[acyl-carrier-protein] reductase (n-C14_1) (EC 1.1.1.100), no gene assigned.
- (R)-3-hydroxy-cis-myristol-7-eoyl-[acyl-carrier protein] → H2O + trans-3-cis-7-myristoleoyl-[acyl-carrier protein] in the cytosol. 3-hydroxyacyl-[acyl-carrier-protein] dehydratase (n-C14_1) (EC 4.2.1.61), no gene assigned.
- H+ + trans-3-cis-7-myristoleoyl-[acyl-carrier protein] + NADPH → NADP+ + cis-tetradec-7-enoyl-[acyl-carrier protein] (n-C14_1) in the cytosol. enoyl-[acyl-carrier-protein] reductase (NADPH) (n-C14_1) (EC 1.3.1.10), no gene assigned.
- H+ + Malonyl-[acyl-carrier protein] + cis-tetradec-7-enoyl-[acyl-carrier protein] (n-C14_1) → CO2 + 3-oxo-cis-palm-9-eoyl-[acyl-carrier protein] + acyl carrier protein in the cytosol. 3-oxoacyl-[acyl-carrier-protein] synthase (n-C16_1) (EC 2.3.1.41), no gene assigned.
- H+ + NADPH + 3-oxo-cis-palm-9-eoyl-[acyl-carrier protein] → (R)-3-hydroxy-cis-palm-9-eoyl-[acyl-carrier protein] + NADP+ in the cytosol. 3-oxoacyl-[acyl-carrier-protein] reductase (n-C16_1) (EC 1.1.1.100), no gene assigned.
- (R)-3-hydroxy-cis-palm-9-eoyl-[acyl-carrier protein] → H2O + trans-3-cis-9-palmitoleoyl-[acyl-carrier protein] in the cytosol. 3-hydroxyacyl-[acyl-carrier-protein] dehydratase (n-C16_1) (EC 4.2.1.61), no gene assigned.
- H+ + trans-3-cis-9-palmitoleoyl-[acyl-carrier protein] + NADPH → NADP+ + cis-hexadec-9-enoyl-[acyl-carrier protein] (n-C16_1) in the cytosol. enoyl-[acyl-carrier-protein] reductase (NADPH) (n-C16_1) (EC 1.3.1.10), no gene assigned.
- H+ + Malonyl-[acyl-carrier protein] + cis-hexadec-9-enoyl-[acyl-carrier protein] (n-C16_1) → CO2 + 3-oxo-cis-vacc-11-enoyl-[acyl-carrier protein] + acyl carrier protein in the cytosol. 3-oxoacyl-[acyl-carrier-protein] synthase (n-C18_1) (EC 2.3.1.179), no gene assigned.
- H+ + NADPH + 3-oxo-cis-vacc-11-enoyl-[acyl-carrier protein] → (R)-3-hydroxy-cis-vacc-11-enoyl-[acyl-carrier protein] + NADP+ in the cytosol. 3-oxoacyl-[acyl-carrier-protein] reductase (n-C18_1) (EC 1.1.1.100), no gene assigned.
- (R)-3-hydroxy-cis-vacc-11-enoyl-[acyl-carrier protein] → H2O + trans-3-cis-11-vacceoyl-[acyl-carrier protein] in the cytosol. 3-hydroxyacyl-[acyl-carrier-protein] dehydratase (n-C18_1) (EC 4.2.1.61), no gene assigned.
- H+ + trans-3-cis-11-vacceoyl-[acyl-carrier protein] + NADPH → NADP+ + cis-octadec-11-enoyl-[acyl-carrier protein] (n-C18_1) in the cytosol. enoyl-[acyl-carrier-protein] reductase (NADPH) (n-C18_1) (EC 1.3.1.10), no gene assigned.
- ATP + 2 D-Alanine ⇌ ADP + H+ + Phosphate + D-Alanyl-D-alanine in the cytosol. D-alanine-D-alanine ligase (reversible) (EC 6.3.2.4), no gene assigned.
- ATP + D-Alanyl-D-alanine + UDP-N-acetylmuramoyl-L-alanyl-D-gamma-glutamyl-meso-2,6-diaminopimelate → ADP + H+ + Phosphate + UDP-N-acetylmuramoyl-L-alanyl-D-glutamyl-meso-2,6-diaminopimeloyl-D-alanyl-D-alanine in the cytosol. UDP-N-acetylmuramoyl-L-alanyl-D-glutamyl-meso-2,6-diaminopimeloyl-D-alanyl-D-alanine synthetase (EC 6.3.2.10), no gene assigned.
- Undecaprenyl phosphate + UDP-N-acetylmuramoyl-L-alanyl-D-glutamyl-meso-2,6-diaminopimeloyl-D-alanyl-D-alanine → UMP + Undecaprenyl-diphospho-N-acetylmuramoyl-L-alanyl-D-glutamyl-meso-2,6-diaminopimeloyl-D-alanyl-D-alanine in the cytosol. phospho-N-acetylmuramoyl-pentapeptide-transferase (meso-2,6-diaminopimelate) (EC 2.7.8.13), no gene assigned.
- Undecaprenyl-diphospho-N-acetylmuramoyl-L-alanyl-D-glutamyl-meso-2,6-diaminopimeloyl-D-alanyl-D-alanine + UDP-N-acetyl-D-glucosamine → H+ + UDP + Undecaprenyl-diphospho-N-acetylmuramoyl-(N-acetylglucosamine)-L-ala-D-glu-meso-2,6-diaminopimeloyl-D-ala-D-ala in the cytosol. UDP-N-acetylglucosamine-N-acetylmuramyl-(pentapeptide)pyrophosphoryl-undecaprenol N-acetylglucosamine transferase (EC 2.4.1.227), no gene assigned.
- H+ + GDP + D-Mannose 1-phosphate → Phosphate + GDP-D-mannose in the cytosol. mannose-1-phosphate guanylyltransferase(GDP) (EC 2.7.7.22), no gene assigned.
- GDP-D-mannose → H2O + GDP-4-dehydro-6-deoxy-D-mannose in the cytosol. GDP-D-mannose dehydratase (EC 4.2.1.47), no gene assigned.
- H2O + Undecaprenyl diphosphate → H+ + Phosphate + Undecaprenyl phosphate in the cytosol. undecaprenyl-diphosphatase, no gene assigned.
- H+ + dTTP + D-Glucose 1-phosphate → Diphosphate + dTDPglucose in the cytosol. glucose-1-phosphate thymidylyltransferase (EC 2.7.7.24), no gene assigned.
- dTDPglucose → H2O + dTDP-4-dehydro-6-deoxy-D-glucose in the cytosol. dTDPglucose 4,6-dehydratase (EC 4.2.1.46), no gene assigned.
- dTDP-4-dehydro-6-deoxy-D-glucose → dTDP-4-dehydro-6-deoxy-L-mannose in the cytosol. dTDP-4-dehydrorhamnose 3,5-epimerase (EC 5.1.3.13), no gene assigned.
- H+ + NADPH + dTDP-4-dehydro-6-deoxy-L-mannose → NADP+ + dTDP-L-rhamnose in the cytosol. dTDP-4-dehydrorhamnose reductase (EC 1.1.1.133), no gene assigned.
- H2O + 1D-myo-Inositol 1-phosphate → Phosphate + myo-Inositol in the cytosol. myo-inositol 1-phosphatase (EC 3.1.3.25), no gene assigned.
- Acetyl-CoA + D-Glucosamine 1-phosphate → H+ + CoA + N-Acetyl-D-glucosamine 1-phosphate in the cytosol. glucosamine-1-phosphate N-acetyltransferase (EC 2.3.1.157, 2.3.1.4), no gene assigned.
- H+ + UTP + N-Acetyl-D-glucosamine 1-phosphate → Diphosphate + UDP-N-acetyl-D-glucosamine in the cytosol. UDP-N-acetylglucosamine diphosphorylase (EC 2.7.7.23), no gene assigned.
- Phosphoenolpyruvate + UDP-N-acetyl-D-glucosamine → Phosphate + UDP-N-acetyl-3-O-(1-carboxyvinyl)-D-glucosamine in the cytosol. UDP-N-acetylglucosamine 1-carboxyvinyltransferase (EC 2.5.1.7), no gene assigned.
- H+ + NADPH + UDP-N-acetyl-3-O-(1-carboxyvinyl)-D-glucosamine → NADP+ + UDP-N-acetylmuramate in the cytosol. UDP-N-acetylenolpyruvoylglucosamine reductase (EC 1.3.1.98), no gene assigned.
- ATP + L-Alanine + UDP-N-acetylmuramate → ADP + H+ + Phosphate + UDP-N-acetylmuramoyl-L-alanine in the cytosol. UDP-N-acetylmuramoyl-L-alanine synthetase (EC 6.3.2.8), no gene assigned.
- ATP + D-Glutamate + UDP-N-acetylmuramoyl-L-alanine → ADP + H+ + Phosphate + UDP-N-acetylmuramoyl-L-alanyl-D-glutamate in the cytosol. UDP-N-acetylmuramoyl-L-alanyl-D-glutamate synthetase (EC 6.3.2.9), no gene assigned.
- ATP + meso-2,6-Diaminoheptanedioate + UDP-N-acetylmuramoyl-L-alanyl-D-glutamate → ADP + H+ + Phosphate + UDP-N-acetylmuramoyl-L-alanyl-D-gamma-glutamyl-meso-2,6-diaminopimelate in the cytosol. UDP-N-acetylmuramoyl-L-alanyl-D-glutamyl-meso-2,6-diaminopimelate synthetase (EC 6.3.2.13), no gene assigned.

Subsystem: Cell Envelope Biosynthesis